Cardiolipin Biosynthesis CL(i-13:0/i-15:0/i-22:0/a-17:0)[rac] (PW537988)

Organism: Mus musculus
Category: Metabolic
Propagated by homology from PW449562

Description
Cardiolipin (CL) is an important component of the inner mitochondrial membrane where it constitutes about 20% of the total lipid composition. It is essential for the optimal function of numerous enzymes that are involved in mitochondrial energy metabolism (Wikipedia). Cardiolipin biosynthesis occurs mainly in the mitochondria, but there also exists an alternative synthesis route for CDP-diacylglycerol that takes place in the endoplasmic reticulum. This second route may supplement this pathway. All membrane-localized enzymes are coloured dark green in the image. First, dihydroxyacetone phosphate (or glycerone phosphate) from glycolysis is used by the cytosolic enzyme glycerol-3-phosphate dehydrogenase [NAD(+)] to synthesize sn-glycerol 3-phosphate. Second, the mitochondrial outer membrane enzyme glycerol-3-phosphate acyltransferase esterifies an acyl-group to the sn-1 position of sn-glycerol 3-phosphate to form 1-acyl-sn-glycerol 3-phosphate (lysophosphatidic acid or LPA). Third, the enzyme 1-acyl-sn-glycerol-3-phosphate acyltransferase converts LPA into phosphatidic acid (PA or 1,2-diacyl-sn-glycerol 3-phosphate) by esterifying an acyl-group to the sn-2 position of the glycerol backbone. PA is then transferred to the inner mitochondrial membrane to continue cardiolipin synthesis. Fourth, magnesium-dependent phosphatidate cytidylyltransferase catalyzes the conversion of PA into CDP-diacylglycerol. Fifth, CDP-diacylglycerol--glycerol-3-phosphate 3-phosphatidyltransferase synthesizes phosphatidylglycerophosphate (PGP). Sixth, phosphatidylglycerophosphatase and protein-tyrosine phosphatase dephosphorylates PGP to form phosphatidylglycerol (PG). Last, cardiolipin synthase catalyzes the synthesis of cardiolipin by transferring a phosphatidyl group from a second CDP-diacylglycerol to PG. It requires a divalent metal cation cofactor.

Proteins
Glycerol-3-phosphate dehydrogenase [NAD(+)], cytoplasmic (Gpd1, P13707); Glycerol-3-phosphate dehydrogenase [NAD(+)], cytoplasmic (Gpd1, Q5DTS5); 1-Acyl-sn-glycerol-3-phosphate acyltransferase epsilon (Agpat5, Q9D1E8); 1-acyl-sn-glycerol-3-phosphate acyltransferase epsilon (Agpat5, Q8CGN6); Phosphatidate cytidylyltransferase 2 (Cds2, Q99L43); Phosphatidate cytidylyltransferase 2 (Cds2, Q6NSU1); CDP-diacylglycerol--glycerol-3-phosphate 3-phosphatidyltransferase, mitochondrial (Pgs1, Q8BHF7); CDP-diacylglycerol--glycerol-3-phosphate 3-phosphatidyltransferase, mitochondrial (Pgs1, Q8R4R7); Phosphatidylglycerophosphatase and protein-tyrosine phosphatase 1 (Ptpmt1, Q66GT5); Phosphatidylglycerophosphatase and protein-tyrosine phosphatase 1 (Ptpmt1, Q9D622); Glycerol-3-phosphate acyltransferase; Cardiolipin synthase

Genes in the diagram
Gpam, Crls1

Metabolites
CDP-DG(i-13:0/i-15:0); CDP-DG(i-22:0/a-17:0); Coenzyme A; Cytidine monophosphate; Cytidine triphosphate; Dihydroxyacetone phosphate; Glycerol 3-phosphate; Hydrogen Ion; Isopentadecanoyl-CoA; Isotridecanoyl-CoA; LysoPA(i-13:0/0:0); NAD; NADH; PA(i-13:0/i-15:0); PG(16:0/16:0); PGP(i-13:0/i-15:0); Phosphate; Pyrophosphate; Water

Reactions among these elements
1. Dihydroxyacetone phosphate + NADH => Glycerol 3-phosphate + NAD; catalyst: Glycerol-3-phosphate dehydrogenase [NAD(+)], cytoplasmic (Gpd1)
2. Isotridecanoyl-CoA + Glycerol 3-phosphate => Coenzyme A + LysoPA(i-13:0/0:0); catalyst: Glycerol-3-phosphate acyltransferase
3. LysoPA(i-13:0/0:0) + Isopentadecanoyl-CoA => PA(i-13:0/i-15:0) + Coenzyme A; catalyst: 1-Acyl-sn-glycerol-3-phosphate acyltransferase epsilon
4. Cytidine triphosphate + PA(i-13:0/i-15:0) => Pyrophosphate + CDP-DG(i-13:0/i-15:0); catalyst: Phosphatidate cytidylyltransferase 2
5. CDP-DG(i-13:0/i-15:0) + Glycerol 3-phosphate => PGP(i-13:0/i-15:0) + Cytidine monophosphate; catalyst: CDP-diacylglycerol--glycerol-3-phosphate 3-phosphatidyltransferase, mitochondrial